Glyoxylate Metabolism in an organism or community that the file does not name
Subsystem of V_parvula (behzadk/ParaGEM), a genome-scale metabolic model of an organism or community that the file does not name. It holds 3 reactions and 1 gene.
The model file names no subsystems; reactions are grouped by the subsystem or pathway that their identifiers have in BiGG, VMH, KEGG or MetaCyc, so a group may be only a fragment of its pathway.

1. Glyoxalate carboligase (GLXCL), EC 4.1.1.47
   2 Glyoxylate + H+ -> 2-Hydroxy-3-oxopropanoate + CO2  (cytosol)

2. Glycolate dehydrogenase (NAD) (GLYCLTDx), EC 1.1.1.79
   Glyoxylate + H+ + NADH -> Glycolate + NAD+  (cytosol)
   Genes: ACZ24958_1

3. Glycolate dehydrogenase (NADP) (GLYCLTDy), EC 1.1.1.79
   Glyoxylate + H+ + NADPH -> Glycolate + NADP+  (cytosol)
   Genes: ACZ24958_1